2-Oxocarboxylic acid metabolism - Stutzerimonas decontaminans
KEGG pathway pstu01210
Organism: Stutzerimonas decontaminans (Prokaryotes > Bacteria > other Gammaproteobacteria > Stutzerimonas)
Projected from a reference pathway through KEGG orthologs, so not all of it need apply to this organism.
Class: Pathway map

Valine/isoleucine biosynthesis, pyruvate => valine / 2-oxobutanoate => isoleucine (module M00019, complete in this genome)
Step 1: Pyruvate => (S)-2-Acetolactate. (S)-2-Acetolactate + CO2 <=> 2 Pyruvate (R00226, EC 2.2.1.6). Catalysed by acetolactate synthase I/II/III large subunit: UIB01_16795; acetolactate synthase I/III small subunit: ilvH (UIB01_16790).
Step 2: (S)-2-Acetolactate <=> 3-Hydroxy-3-methyl-2-oxobutanoic acid (R05071, EC 1.1.1.86). Catalysed by ketol-acid reductoisomerase: UIB01_16785.
Step 3: 3-Hydroxy-3-methyl-2-oxobutanoic acid => (R)-2,3-Dihydroxy-3-methylbutanoate. (R)-2,3-Dihydroxy-3-methylbutanoate + NADP+ <=> 3-Hydroxy-3-methyl-2-oxobutanoic acid + NADPH + H+ (R04440, EC 1.1.1.86). Catalysed by ketol-acid reductoisomerase: UIB01_16785.
- Alternative to steps 2-3: (S)-2-Acetolactate => (R)-2,3-Dihydroxy-3-methylbutanoate. (R)-2,3-Dihydroxy-3-methylbutanoate + NADP+ <=> (S)-2-Acetolactate + NADPH + H+ (R04439, EC 1.1.1.86). Catalysed by ketol-acid reductoisomerase: UIB01_16785.
Step 4: (R)-2,3-Dihydroxy-3-methylbutanoate => 3-Methyl-2-oxobutanoic acid. (R)-2,3-Dihydroxy-3-methylbutanoate <=> 3-Methyl-2-oxobutanoic acid + H2O (R04441, EC 4.2.1.9). Catalysed by dihydroxy-acid dehydratase: UIB01_01180.
Step 5: 3-Methyl-2-oxobutanoic acid <=> L-Valine. L-Valine + 2-Oxoglutarate <=> 3-Methyl-2-oxobutanoic acid + L-Glutamate (R01214, EC 2.6.1.42). Catalysed by branched-chain amino acid aminotransferase: UIB01_02000.
Step 6: New starting compound: 2-Oxobutanoate => (S)-2-Aceto-2-hydroxybutanoate. Pyruvate + 2-Oxobutanoate <=> (S)-2-Aceto-2-hydroxybutanoate + CO2 (R08648, EC 2.2.1.6). Catalysed by acetolactate synthase I/II/III large subunit: UIB01_16795; acetolactate synthase I/III small subunit: ilvH.
Step 7: (S)-2-Aceto-2-hydroxybutanoate <=> (R)-3-Hydroxy-3-methyl-2-oxopentanoate (R05069, EC 1.1.1.86). Catalysed by ketol-acid reductoisomerase: UIB01_16785.
Step 8: (R)-3-Hydroxy-3-methyl-2-oxopentanoate => (R)-2,3-Dihydroxy-3-methylpentanoate. (R)-2,3-Dihydroxy-3-methylpentanoate + NADP+ <=> (R)-3-Hydroxy-3-methyl-2-oxopentanoate + NADPH + H+ (R05068, EC 1.1.1.86). Catalysed by ketol-acid reductoisomerase: UIB01_16785.
Step 9: (R)-2,3-Dihydroxy-3-methylpentanoate => (S)-3-Methyl-2-oxopentanoic acid. (R)-2,3-Dihydroxy-3-methylpentanoate <=> (S)-3-Methyl-2-oxopentanoic acid + H2O (R05070, EC 4.2.1.9). Catalysed by dihydroxy-acid dehydratase: UIB01_01180.
Step 10: (S)-3-Methyl-2-oxopentanoic acid <=> L-Isoleucine. L-Isoleucine + 2-Oxoglutarate <=> (S)-3-Methyl-2-oxopentanoic acid + L-Glutamate (R02199, EC 2.6.1.42). Catalysed by branched-chain amino acid aminotransferase: UIB01_02000.

Citrate cycle, first carbon oxidation, oxaloacetate => 2-oxoglutarate (module M00010, complete in this genome)
Step 1: Oxaloacetate + Acetyl-CoA => Citrate. Citrate + CoA <=> Acetyl-CoA + H2O + Oxaloacetate (R00351, EC 2.3.3.1, 2.3.3.5). Catalysed by citrate synthase: gltA (UIB01_12685); 2-methylcitrate synthase: UIB01_11795.
Step 2: Citrate => Isocitrate. Citrate <=> cis-Aconitate + H2O (R01325, EC 4.2.1.3). Catalysed by aconitate hydratase 2 / 2-methylisocitrate dehydratase: UIB01_11740; aconitate hydratase A / 2-methylisocitrate dehydratase: UIB01_12790. Then: Isocitrate <=> cis-Aconitate + H2O (R01900, EC 4.2.1.3). Catalysed by aconitate hydratase 2 / 2-methylisocitrate dehydratase: UIB01_11740; aconitate hydratase A / 2-methylisocitrate dehydratase: UIB01_12790. Alternatively: Citrate <=> Isocitrate (R01324, EC 4.2.1.3). Catalysed by aconitate hydratase 2 / 2-methylisocitrate dehydratase: UIB01_11740; aconitate hydratase A / 2-methylisocitrate dehydratase: UIB01_12790.
Step 3: Isocitrate => 2-Oxoglutarate. Isocitrate + NADP+ <=> Oxalosuccinate + NADPH + H+ (R01899, EC 1.1.1.42). Catalysed by isocitrate dehydrogenase: UIB01_10470, UIB01_10475. Then: Oxalosuccinate <=> 2-Oxoglutarate + CO2 (R00268, EC 1.1.1.42). Catalysed by isocitrate dehydrogenase: UIB01_10470, UIB01_10475. Alternatively: Isocitrate + NADP+ <=> 2-Oxoglutarate + CO2 + NADPH + H+ (R00267, EC 1.1.1.42). Catalysed by isocitrate dehydrogenase: UIB01_10470, UIB01_10475.

Leucine biosynthesis, 2-oxoisovalerate => 2-oxoisocaproate (module M00432, complete in this genome)
Step 1: 3-Methyl-2-oxobutanoic acid + Acetyl-CoA => alpha-Isopropylmalate. alpha-Isopropylmalate + CoA <=> Acetyl-CoA + 3-Methyl-2-oxobutanoic acid + H2O (R01213, EC 2.3.3.13). Catalysed by 2-isopropylmalate synthase: UIB01_05960, UIB01_16695.
Step 2: alpha-Isopropylmalate => (2R,3S)-3-Isopropylmalate. alpha-Isopropylmalate <=> 2-Isopropylmaleate + H2O (R03968, EC 4.2.1.33). Catalysed by 3-isopropylmalate/(R)-2-methylmalate dehydratase large subunit: UIB01_13160; 3-isopropylmalate/(R)-2-methylmalate dehydratase small subunit: UIB01_13155. Then: (2R,3S)-3-Isopropylmalate <=> 2-Isopropylmaleate + H2O (R04001, EC 4.2.1.33). Catalysed by 3-isopropylmalate/(R)-2-methylmalate dehydratase large subunit: UIB01_13160; 3-isopropylmalate/(R)-2-methylmalate dehydratase small subunit: UIB01_13155.
Step 3: (2R,3S)-3-Isopropylmalate => 4-Methyl-2-oxopentanoate. (2R,3S)-3-Isopropylmalate + NAD+ <=> (2S)-2-Isopropyl-3-oxosuccinate + NADH + H+ (R04426, EC 1.1.1.85). Catalysed by 3-isopropylmalate dehydrogenase: UIB01_13150. Then: 4-Methyl-2-oxopentanoate + CO2 <=> (2S)-2-Isopropyl-3-oxosuccinate (R01652). Non-enzymatic.

Ectoine biosynthesis, aspartate => ectoine (module M00033, complete in this genome)
Step 1: L-Aspartate => 4-Phospho-L-aspartate. ATP + L-Aspartate <=> ADP + 4-Phospho-L-aspartate (R00480, EC 2.7.2.4). Catalysed by aspartate kinase: UIB01_15205, UIB01_20910.
Step 2: 4-Phospho-L-aspartate => L-Aspartate 4-semialdehyde. L-Aspartate 4-semialdehyde + Orthophosphate + NADP+ <=> 4-Phospho-L-aspartate + NADPH + H+ (R02291, EC 1.2.1.11). Catalysed by aspartate-semialdehyde dehydrogenase: UIB01_13145.
Step 3: L-Aspartate 4-semialdehyde => L-2,4-Diaminobutanoate. L-Glutamate + L-Aspartate 4-semialdehyde <=> 2-Oxoglutarate + L-2,4-Diaminobutanoate (R06977, EC 2.6.1.76). Catalysed by diaminobutyrate-2-oxoglutarate transaminase: UIB01_20895.
Step 4: L-2,4-Diaminobutanoate => N(gamma)-Acetyldiaminobutyrate. L-2,4-Diaminobutanoate + Acetyl-CoA <=> N(gamma)-Acetyldiaminobutyrate + CoA (R06978, EC 2.3.1.178). Catalysed by L-2,4-diaminobutyric acid acetyltransferase: UIB01_20890.
Step 5: N(gamma)-Acetyldiaminobutyrate => Ectoine. N(gamma)-Acetyldiaminobutyrate <=> H2O + Ectoine (R06979, EC 4.2.1.108). Catalysed by L-ectoine synthase: UIB01_20900.

Ornithine biosynthesis, glutamate => ornithine (module M00028, partly present)
Step 1: L-Glutamate => N-Acetyl-L-glutamate. Acetyl-CoA + L-Glutamate <=> CoA + N-Acetyl-L-glutamate (R00259, EC 2.3.1.1). Catalysed by glutamate N-acetyltransferase / amino-acid N-acetyltransferase: argJ (UIB01_05255); amino-acid N-acetyltransferase: UIB01_20370.
Step 2: N-Acetyl-L-glutamate => N-Acetyl-L-glutamate 5-phosphate. ATP + N-Acetyl-L-glutamate <=> ADP + N-Acetyl-L-glutamate 5-phosphate (R02649, EC 2.7.2.8). Catalysed by acetylglutamate kinase: UIB01_19265.
Step 3: N-Acetyl-L-glutamate 5-phosphate => N-Acetyl-L-glutamate 5-semialdehyde. N-Acetyl-L-glutamate 5-semialdehyde + Orthophosphate + NADP+ <=> N-Acetyl-L-glutamate 5-phosphate + NADPH + H+ (R03443, EC 1.2.1.38). Catalysed by N-acetyl-gamma-glutamyl-phosphate reductase: UIB01_18400.
Step 4: N-Acetyl-L-glutamate 5-semialdehyde => N-Acetylornithine. Reaction R02283. No gene is listed for this step.
Step 5: N-Acetylornithine => L-Ornithine. N-Acetylornithine + H2O <=> Acetate + L-Ornithine (R00669, EC 3.5.1.16). Catalysed by acetylornithine deacetylase: UIB01_20375. Alternatively: N-Acetylornithine + L-Glutamate <=> L-Ornithine + N-Acetyl-L-glutamate (R02282, EC 2.3.1.35). Catalysed by glutamate N-acetyltransferase / amino-acid N-acetyltransferase: argJ.

Isoleucine biosynthesis, pyruvate => 2-oxobutanoate (module M00535, partly present)
Step 1: Pyruvate => (R)-2-Methylmalate. Reaction R07399. No gene is listed for this step.
Step 2: (R)-2-Methylmalate => 2-Methylmaleate. (R)-2-Methylmalate <=> 2-Methylmaleate + H2O (R03896, EC 4.2.1.35). Catalysed by 3-isopropylmalate/(R)-2-methylmalate dehydratase large subunit: UIB01_13160; 3-isopropylmalate/(R)-2-methylmalate dehydratase small subunit: UIB01_13155.
Step 3: 2-Methylmaleate => D-erythro-3-Methylmalate. 2-Methylmaleate + H2O <=> D-erythro-3-Methylmalate (R03898, EC 4.2.1.35). Catalysed by 3-isopropylmalate/(R)-2-methylmalate dehydratase large subunit: UIB01_13160; 3-isopropylmalate/(R)-2-methylmalate dehydratase small subunit: UIB01_13155.
Step 4: D-erythro-3-Methylmalate => 2-Oxobutanoate. 2-Oxobutanoate + CO2 + NADH + H+ <=> D-erythro-3-Methylmalate + NAD+ (R00994, EC 1.1.1.85). Catalysed by 3-isopropylmalate dehydrogenase: UIB01_13150.

Further reactions
- 2-Oxoglutarate <=> L-Glutamate. L-Alanine + 2-Oxoglutarate <=> Pyruvate + L-Glutamate (R00258, EC 2.6.1.2). Catalysed by alanine-synthesizing transaminase: UIB01_08345.
- Links 2-Oxoglutarate + L-Phenylalanine and L-Glutamate + Phenylpyruvate. L-Phenylalanine + 2-Oxoglutarate <=> Phenylpyruvate + L-Glutamate (R00694, EC 2.6.1.1). Catalysed by aspartate aminotransferase: UIB01_03440.
- Links 2-Oxoglutarate + L-Tyrosine and L-Glutamate + 3-(4-Hydroxyphenyl)pyruvate. L-Tyrosine + 2-Oxoglutarate <=> 3-(4-Hydroxyphenyl)pyruvate + L-Glutamate (R00734, EC 2.6.1.1). Catalysed by aspartate aminotransferase: UIB01_03440.
- 2-Oxoglutarate => Succinyl-CoA. 2-Oxoglutarate + CoA + NAD+ <=> Succinyl-CoA + CO2 + NADH + H+ (R08549, EC 1.2.1.105). Catalysed by 2-oxoglutarate dehydrogenase E1 component: UIB01_12660; dihydrolipoyl dehydrogenase: UIB01_12650; 2-oxoglutarate dehydrogenase E2 component (dihydrolipoamide succinyltransferase): UIB01_12655.
- 2-Oxoadipate => Glutaryl-CoA. 2-Oxoadipate + CoA + NAD+ <=> Glutaryl-CoA + CO2 + NADH + H+ (R01933, EC 1.2.1.-). Catalysed by dihydrolipoyl dehydrogenase: UIB01_12650; 2-oxoglutarate dehydrogenase E2 component (dihydrolipoamide succinyltransferase): UIB01_12655.
- 2-Oxoadipate <=> L-2-Aminoadipate. L-2-Aminoadipate + 2-Oxoglutarate <=> 2-Oxoadipate + L-Glutamate (R01939, EC 2.6.1.39). Catalysed by 2-aminoadipate transaminase: UIB01_10305.
- Pyruvate => Acetyl-CoA. Pyruvate + CoA + NAD+ <=> Acetyl-CoA + CO2 + NADH + H+ (R00209, EC 1.2.1.104). Catalysed by pyruvate dehydrogenase E1 component subunit beta: UIB01_11350; pyruvate dehydrogenase E1 component: aceE (UIB01_01990); dihydrolipoyl dehydrogenase: UIB01_12650; pyruvate dehydrogenase E2 component (dihydrolipoyllysine-residue acetyltransferase): UIB01_01985, UIB01_11345.
- 3-Methyl-2-oxobutanoic acid => 2-Methylpropanoyl-CoA. 3-Methyl-2-oxobutanoic acid + CoA + NAD+ <=> 2-Methylpropanoyl-CoA + CO2 + NADH + H+ (R01210, EC 1.2.1.25). Catalysed by dihydrolipoyl dehydrogenase: UIB01_12650.
- 2-Oxobutanoate <=> (S)-2-Aminobutanoate. (S)-2-Aminobutanoate + 2-Oxoglutarate <=> 2-Oxobutanoate + L-Glutamate (R10991, EC 2.6.1.42). Catalysed by branched-chain amino acid aminotransferase: UIB01_02000.
- (S)-3-Methyl-2-oxopentanoic acid => (S)-2-Methylbutanoyl-CoA. (S)-3-Methyl-2-oxopentanoic acid + CoA + NAD+ <=> (S)-2-Methylbutanoyl-CoA + CO2 + NADH + H+ (R03171, EC 1.2.1.25). Catalysed by dihydrolipoyl dehydrogenase: UIB01_12650.
- Oxaloacetate <=> L-Aspartate. L-Aspartate + 2-Oxoglutarate <=> Oxaloacetate + L-Glutamate (R00355, EC 2.6.1.1). Catalysed by aspartate aminotransferase: UIB01_03440.
- alpha-Isopropylmalate => (2R,3S)-3-Isopropylmalate. (2R,3S)-3-Isopropylmalate <=> alpha-Isopropylmalate (R10170, EC 4.2.1.33). Catalysed by 3-isopropylmalate/(R)-2-methylmalate dehydratase large subunit: UIB01_13160; 3-isopropylmalate/(R)-2-methylmalate dehydratase small subunit: UIB01_13155.
- (2R,3S)-3-Isopropylmalate => 4-Methyl-2-oxopentanoate. (2R,3S)-3-Isopropylmalate + NAD+ <=> 4-Methyl-2-oxopentanoate + CO2 + NADH + H+ (R10052, EC 1.1.1.85). Catalysed by 3-isopropylmalate dehydrogenase: UIB01_13150.
- 4-Methyl-2-oxopentanoate <=> L-Leucine. L-Leucine + 2-Oxoglutarate <=> 4-Methyl-2-oxopentanoate + L-Glutamate (R01090, EC 2.6.1.42). Catalysed by branched-chain amino acid aminotransferase: UIB01_02000.
- 4-Methyl-2-oxopentanoate => 3-Methylbutanoyl-CoA. 4-Methyl-2-oxopentanoate + CoA + NAD+ <=> 3-Methylbutanoyl-CoA + CO2 + NADH + H+ (R01651, EC 1.2.1.25). Catalysed by dihydrolipoyl dehydrogenase: UIB01_12650.
- L-Alanine <=> Pyruvate. L-Alanine + Glyoxylate <=> Pyruvate + Glycine (R00369, EC 2.6.1.-). Catalysed by 2-aminoadipate transaminase: UIB01_10305.
- 2-(2'-Methylthio)ethylmalic acid <=> 3-(2'-Methylthio)ethylmalic acid (R08620, EC 4.2.1.170). Catalysed by 3-isopropylmalate/(R)-2-methylmalate dehydratase large subunit: UIB01_13160.
- Links 2-Oxo-5-methylthiopentanoic acid and Homomethionine. 2-Oxo-5-methylthiopentanoic acid + L-Amino acid <=> Homomethionine + 2-Oxo acid (R08622, EC 2.6.1.-). Catalysed by branched-chain amino acid aminotransferase: UIB01_02000.
- 2-(3'-Methylthio)propylmalic acid <=> 3-(3'-Methylthio)propylmalic acid (R08624, EC 4.2.1.170). Catalysed by 3-isopropylmalate/(R)-2-methylmalate dehydratase large subunit: UIB01_13160.
- Links 2-Oxo-6-methylthiohexanoic acid and Dihomomethionine. 2-Oxo-6-methylthiohexanoic acid + L-Amino acid <=> Dihomomethionine + 2-Oxo acid (R08626, EC 2.6.1.-). Catalysed by branched-chain amino acid aminotransferase: UIB01_02000.
- 2-(4'-Methylthio)butylmalic acid <=> 3-(4'-Methylthio)butylmalic acid (R08628, EC 4.2.1.170). Catalysed by 3-isopropylmalate/(R)-2-methylmalate dehydratase large subunit: UIB01_13160.
- 2-(5'-Methylthio)pentylmalic acid <=> 3-(5'-Methylthio)pentylmalic acid (R08634, EC 4.2.1.170). Catalysed by 3-isopropylmalate/(R)-2-methylmalate dehydratase large subunit: UIB01_13160.
- 2-(6'-Methylthio)hexylmalic acid <=> 3-(6'-Methylthio)hexylmalic acid (R08641, EC 4.2.1.170). Catalysed by 3-isopropylmalate/(R)-2-methylmalate dehydratase large subunit: UIB01_13160.
- 2-(7'-Methylthio)heptylmalic acid <=> 3-(7'-Methylthio)heptylmalic acid (R08645, EC 4.2.1.170). Catalysed by 3-isopropylmalate/(R)-2-methylmalate dehydratase large subunit: UIB01_13160.

Modules complete in this genome
- Valine/isoleucine biosynthesis, pyruvate => valine / 2-oxobutanoate => isoleucine (M00019)
- Ectoine biosynthesis, aspartate => ectoine (M00033)
- Citrate cycle, first carbon oxidation, oxaloacetate => 2-oxoglutarate (M00010)
- Citrate cycle, second carbon oxidation, 2-oxoglutarate => oxaloacetate (M00011)
- Leucine biosynthesis, 2-oxoisovalerate => 2-oxoisocaproate (M00432)
- Pyruvate oxidation, pyruvate => acetyl-CoA (M00307)
